One subsystem of AGORA2 Vibrio parahaemolyticus BB22OP, a genome-scale metabolic model of Vibrio parahaemolyticus BB22OP, version 2.01: 5 reactions and 12 genes.

1. 4 Hydroxybenzaldehyde NADP oxidoreductase
   4-Hydroxybenzaldehyde (iJN746) + Water + Nicotinamide adenine dinucleotide phosphate -> 4-hydroxybenzoate + 2 proton + Nicotinamide adenine dinucleotide phosphate - reduced  (cytosol)
   Genes: WP_015297286.1

2. 4 hydroxybenzoate carboxy lyase phenol forming
   4-hydroxybenzoate + proton <-> Carbon dioxide + Phenol  (cytosol)
   Genes: VPBB_RS13800

3. Aryl dialkyl phosphate hydrolase
   Aryl dialkyl phosphate + Water <-> Dialkyl phosphate + proton + Phenol  (cytosol)
   Genes: VPBB_RS16360 or WP_015312852.1

4. 4-Nitrophenyl phosphate phosphohydrolase, EC 3.1.3.1, 3.1.3.2, 3.1.3.41
   4-nitrophenyl phosphate(2-) + Water -> proton + hydrogenphosphate + 4-Hydroxynitrobenzene, p-Nitrophenol  (cytosol)
   Genes: WP_015313047.1 or WP_015297083.1 or WP_015313335.1 or VPBB_RS20140 or VPBB_RS22725 or VPBB_RS17865 or VPBB_RS10070

5. ATP:anthranilate N-adenylyltransferase
   anthranilate + ATP <-> N-Adenylylanthranilate + Diphosphate  (cytosol)
   Genes: VPBB_RS10830

Subsystem: Aminobenzoate degradation